One subsystem of AGORA2 Pseudomonas putida NBRC 14164, a genome-scale metabolic model of Pseudomonas putida NBRC 14164, version 2.01: 10 reactions and 12 genes.
Reactions are grouped by the subsystem they have in other AGORA2 strains.

reaction | equation | compartment | EC | gene rule | PMID
CDPglucose 4,6-hydro-lyase | CDPglucose → CDP-4-dehydro-6-deoxy-D-glucose + H2O | cytoplasm | 4.2.1.45 | rfbG | -
Glutamine-Fructose-6-Phosphate Transaminase | D-Fructose 6-phosphate + L-glutamine → D-Glucosamine 6-phosphate + L-glutamate | cytoplasm | 2.6.1.16 | glmS | -
UDP-N-Acetylglucosamine Diphosphorylase | N-Acetyl-D-glucosamine 1-phosphate + H+ + UTP → Diphosphate + UDP-N-acetyl-alpha-D-glucosamine(2-) | cytoplasm | 2.7.7.23 | glmU and glmU | -
UDP-N-acetylglucosamine 2-epimerase | UDP-N-acetyl-alpha-D-glucosamine(2-) ⇌ UDP-N-acetyl-D-mannosamine | cytoplasm | 5.1.3.14 | wecB | -
UDP-N-acetyl-D-mannosamine oxidoreductase | H2O + 2 NAD+ + UDP-N-acetyl-D-mannosamine → 3 H+ + 2 NADH + UDP-N-acetyl-D-mannosaminouronate | cytoplasm | 1.1.1.336 | wecC | -
UDP-N-acetyl-D-glucosamine 2-epimerase (Hydrolysis) | H2O + UDP-N-acetyl-alpha-D-glucosamine(2-) ⇌ N-acetyl-D-mannosamine + H+ + UDP | cytoplasm | 3.2.1.183, 5.1.3.14, 5.1.3.7 | wecB | -
N-acetylneuraminate synthase | N-acetyl-D-mannosamine + H2O + Phosphoenolpyruvate → N-acetylneuraminate + phosphate | cytoplasm | 2.5.1.56, 4.1.3.19 | PP4_RS07125 | -
UDP-N-Acetylglucosamine 4-Epimerase | UDP-N-acetyl-alpha-D-glucosamine(2-) ⇌ UDP-N-acetyl-D-galactosamine(2-) | cytoplasm | 5.1.3.7 | PP4_RS20070 or galE or PP4_RS02760 or PP4_RS10490 | -
UDP-N-acetylglucosamine acyltransferase | (R)-3-Hydroxytetradecanoyl-[acyl-carrier protein] + UDP-N-acetyl-alpha-D-glucosamine(2-) ⇌ acyl carrier protein + UDP-3-O-(3-hydroxytetradecanoyl)-N-acetylglucosamine | cytoplasm | 2.3.1.129 | lpxA | -
UDP-N-acetylglucosamine 1-carboxyvinyltransferase (EC 2.5.1.7) | Phosphoenolpyruvate + UDP-N-acetyl-alpha-D-glucosamine(2-) ⇌ phosphate + UDP-N-acetyl-3-O-(1-carboxyvinyl)-D-glucosamine | cytoplasm | 2.5.1.7 | murA | -

Genes: PP4_RS07125, rfbG, glmS, wecC, wecB, PP4_RS20070, galE, PP4_RS02760, PP4_RS10490, lpxA, murA, glmU

Subsystem: Aminosugar metabolism